Organism: Homo sapiens
Category: Metabolite Pathway / Metabolic

Summary
A triglyceride (TG, triacylglycerol, TAG, or triacylglyceride) is an ester derived from glycerol and three fatty acids. Triglycerides are the main constituents of body fat in humans and other animals, as well as vegetable fat. They are also present in the blood to enable the bidirectional transference of adipose fat and blood glucose from the liver, and are a major component of human skin oils. (Wikipedia) De novo biosynthesis of triglycerides is also known as the phosphatidic acid pathway, and it is mainly associated with the liver and adipose tissue. All membrane-localized enzymes are coloured dark green in the image. First, dihydroxyacetone phosphate (or glycerone phosphate) from glycolysis is used by the cytosolic enzyme glycerol-3-phosphate dehydrogenase [NAD(+)] to synthesize sn-glycerol 3-phosphate. Second, the mitochondrial outer membrane enzyme glycerol-3-phosphate acyltransferase esterifies an acyl-group to the sn-1 position of sn-glycerol 3-phosphate to form 1-acyl-sn-glycerol 3-phosphate (lysophosphatidic acid or LPA). The next three steps are localized to the endoplasmic reticulum membrane. The enzyme 1-acyl-sn-glycerol-3-phosphate acyltransferase converts LPA into phosphatidic acid (1,2-diacyl-sn-glycerol 3-phosphate) by esterifying an acyl-group to the sn-2 position of the glycerol backbone. Next, magnesium-dependent phosphatidate phosphatase catalyzes the conversion of phosphatidic acid into diacylglycerol. Last, the enzyme diacylglycerol O-acyltransferase synthesizes triacylglycerol from diacylglycerol and a fatty acyl-CoA.

Reactions and transport
1. NADH + Dihydroxyacetone phosphate + Hydrogen Ion => NAD + Glycerol 3-phosphate; enzyme: Glycerol-3-phosphate dehydrogenase [NAD(+)], cytoplasmic (GPD1)
2. Docosanoyl-CoA + Glycerol 3-phosphate => Coenzyme A + LPA(22:0/0:0); enzyme: Glycerol-3-phosphate acyltransferase 1, mitochondrial (GPAM)
3. Octanoyl-CoA + LPA(22:0/0:0) => Coenzyme A + PA(22:0/8:0); enzyme: 1-acyl-sn-glycerol-3-phosphate acyltransferase alpha (AGPAT1)
4. Water + PA(22:0/8:0) => DG(22:0/8:0/0:0) + Phosphate; enzyme: Phosphatidate phosphatase LPIN1 (LPIN1)
5. DG(22:0/8:0/0:0) + Isodocosanoyl-CoA => Coenzyme A + TG(22:0/8:0/i-22:0); enzyme: Diacylglycerol O-acyltransferase 1 (DGAT1)

Linked pathways
Glycolysis via Dihydroxyacetone phosphate

Proteins
Glycerol-3-phosphate acyltransferase 1, mitochondrial (GPAM, Q9HCL2); Glycerol-3-phosphate dehydrogenase [NAD(+)], cytoplasmic (GPD1, P21695); 1-acyl-sn-glycerol-3-phosphate acyltransferase alpha (AGPAT1, Q99943); Diacylglycerol O-acyltransferase 1 (DGAT1, O75907); Phosphatidate phosphatase LPIN1 (LPIN1, Q14693)

Metabolites
Coenzyme A; DG(22:0/8:0/0:0); Dihydroxyacetone phosphate; Docosanoyl-CoA; Glycerol 3-phosphate; Hydrogen Ion; Isodocosanoyl-CoA; LPA(22:0/0:0); NAD; NADH; Octanoyl-CoA; PA(22:0/8:0); Phosphate; TG(22:0/8:0/i-22:0); Water

References
PMID 18238778, PMID 21873652, PMID 16214399, PMID 8944226, PMID 24549054, PMID 7772607, PMID 14702039, PMID 17974005

Pathway: De Novo Triacylglycerol Biosynthesis TG(22:0/8:0/i-22:0) (SMP0036332, PW037234)